iCN718 strain model 470.3106: Valine, leucine and isoleucine degradation
Organism: Acinetobacter baumannii strain 470.3106
14 reactions and 27 genes.

1. Branched-chain-amino-acid transaminase (BCTA)
   (S)-3-Methyl-2-oxopentanoate + L-Glutamate <-> 2-Oxoglutarate + L-Isoleucine  (cytosol)
   Genes: ABAYE0577

2. ACCDH
   Butanoyl-CoA + FAD <-> 3-Methylbut-2-enoyl-CoA + FADH2  (cytosol)
   Genes: (ABAYE0476 or ABAYE2013) or ABAYE2288

3. HVE
   3-Hydroxyisovaleryl-CoA <-> 3-Methylbut-2-enoyl-CoA + H2O  (cytosol)

4. MCTC_1
   3-Methylbut-2-enoyl-CoA + ATP C10H12N5O13P3 + Bicarbonate -> 3-Methylglutaconyl-CoA + ADP C10H12N5O10P2 + Phosphate  (cytosol)
   Genes: ABAYE3079

5. HACDH
   H+ + (S)-Methylmalonate semialdehyde + NADH <-> S-3-hydroxyisobutyrate + NAD+  (cytosol)
   Genes: ABAYE1411 or ABAYE2460 or ABAYE3470

6. HIBUTD
   S-3-hydroxyisobutyrate + NAD+ -> H+ + Malonate semialdehyde + NADH  (cytosol)
   Genes: ABAYE3767

7. MADH
   (S)-Methylmalonate semialdehyde + NAD+ -> CO2 + Methylmalonate + NADH  (cytosol)
   Genes: ABAYE1028 or ABAYE1460 or ABAYE2333 or ABAYE2837

8. R02661 (FADE233)
   FAD + Isobutyryl-CoA <-> 2-Methylprop-2-enoyl-CoA + FADH2  (cytosol)
   Genes: ABAYE0476 or ABAYE2013

9. 3-hydroxyacyl-CoA dehydratase (3-hydroxyisobutyryl-CoA) (mitochondria) (ECOAH12), EC 4.2.1.17
   2-Methylprop-2-enoyl-CoA + H2O -> (S)-3-Hydroxyisobutyryl-CoA  (cytosol)
   Genes: ABAYE0482 or ABAYE0915 or ABAYE2065 or ABAYE2290 or ABAYE2304 or ABAYE2311 or ABAYE2369 or ABAYE2370 or ABAYE2852 or ABAYE3186 or ABAYE3763 or ABAYE3764

10. 2-oxoisovalerate dehydrogenase (acylating; 3-methyl-2-oxopentanoate) (ACOADH1), EC 1.3.99.3
   2-Methylbutanoyl-CoA + FAD <-> Trans-2-Methylbut-2-enoyl-CoA + FADH2  (cytosol)
   Genes: ABAYE0476 or ABAYE2013

11. 2 Methylprop 2 enoyl CoA  2 Methylbut 2 enoyl CoA (ECOAH9ir), EC 4.2.1.17
   Trans-2-Methylbut-2-enoyl-CoA + H2O -> (S)-3-Hydroxy-2-methylbutyryl-CoA  (cytosol)
   Genes: ABAYE0482 or ABAYE0915 or ABAYE2065 or ABAYE2290 or ABAYE2304 or ABAYE2311 or ABAYE2369 or ABAYE2370 or ABAYE2852 or ABAYE3186 or ABAYE3763 or ABAYE3764

12. 3 hydroxyacyl CoA dehydrogenase  2 Methylacetoacetyl CoA (HACD9), EC 1.1.1.178, 1.1.1.35
   (S)-3-Hydroxy-2-methylbutyryl-CoA + NAD+ <-> 2-Methyl-3-acetoacetyl-CoA + H+ + NADH  (cytosol)
   Genes: ABAYE1411 or ABAYE2460 or ABAYE3470

13. 2-Methylacetyl-CoA thiolase (MACCOAT), EC 2.3.1.16, 2.3.1.9
   2-Methyl-3-acetoacetyl-CoA + CoA -> Acetyl-CoA + Propanoyl-CoA  (cytosol)
   Genes: ABAYE3471

14. OOAP
   L-Alanine + (S)-Methylmalonate semialdehyde <-> L-3-Aminoisobutanoate + Pyruvate  (cytosol)
   Genes: ABAYE1295

Genes: ABAYE0482, ABAYE0915, ABAYE2065, ABAYE2290, ABAYE2304, ABAYE2311, ABAYE2369, ABAYE2370, ABAYE2852, ABAYE3186, ABAYE3763, ABAYE3764, ABAYE1411, ABAYE2460, ABAYE3470, ABAYE0577, ABAYE3767, ABAYE0476, ABAYE2013, ABAYE2288, ABAYE1028, ABAYE1460, ABAYE2333, ABAYE2837, ABAYE3471, ABAYE1295, ABAYE3079